# Phospholipid Biosynthesis CL(10:0/18:1(9Z)/10:0/18:1(9Z)) (SMP0559146)

Organism: Bacteroides pyogenes DSM 20611 = JCM 6294
Category: Metabolite Pathway / Metabolic
Propagated by homology from SMP0001771

## Summary
Phospholipids are membrane components in E. coli. The major phospholipids of E. coli are phosphatidylethanolamine, phosphatidylglycerol, and cardiolipin. All phospholipids contain sn-glycerol-3-phosphate esterified with fatty acids at the sn-1 and sn-2 positions. The reaction starts from a glycerone phosphate (dihydroxyacetone phosphate) produced in glycolysis. The glycerone phosphate is transformed into an sn-glycerol 3-phosphate (glycerol 3 phosphate) by NADPH-driven glycerol-3-phosphate dehydrogenase. sn-Glycerol 3-phosphate is transformed to a 1-acyl-sn-glycerol 3-phosphate (lysophosphatidic acid). This can be achieved by an sn-glycerol-3-phosphate acyltransferase that interacts either with a long-chain acyl-CoA or with an acyl-[acp]. The 1-acyl-sn-glycerol 3-phosphate is transformed into a 1,2-diacyl-sn-glycerol 3-phosphate (phosphatidic acid) through a 1-acylglycerol-3-phosphate O-acyltransferase. This compound is then converted into a CPD-diacylglycerol through a CTP phosphatidate cytididyltransferase. CPD-diacylglycerol can be transformed either into an L-1-phosphatidylserine or an L-1-phosphatidylglycerol-phosphate through a phosphatidylserine synthase or a phosphatidylglycerophosphate synthase, respectively. The L-1-phosphatidylserine transforms into L-1-phosphatidylethanolamine through a phosphatidylserine decarboxylase. On the other hand, L-1-phosphatidylglycerol-phosphate gets transformed into an L-1-phosphatidyl-glycerol through a phosphatidylglycerophosphatase. These 2 products combine to produce a cardiolipin and an ethanolamine. The L-1 phosphatidyl-glycerol can also interact with cardiolipin synthase resulting in a glycerol and a cardiolipin.